Lactobacillus mucosae strain KHPC15 (Tjmoutinho/Lactobacillus): alpha-Linolenic acid metabolism
Organism: Limosilactobacillus mucosae
3 reactions and 1 gene.
The model file names no subsystems; reactions are grouped by the subsystem or pathway that their identifiers have in BiGG, VMH, KEGG or MetaCyc, so a group may be only a fragment of its pathway.

1. rxn07680 (rxn07680_c), EC 1.1.1.211, 1.1.1.35
   NAD + 3-Hydroxy-OPC8-CoA <-> NADH + H+ + 3-Oxo-OPC8-CoA  (cytosol)
   Genes: 97478_._22_._peg_._470

2. rxn07688 (rxn07688_c), EC 1.1.1.211, 1.1.1.35
   NAD + 3-Hydroxy-OPC4-CoA <-> NADH + H+ + 3-Oxo-OPC4-CoA  (cytosol)
   Genes: 97478_._22_._peg_._470

3. rxn07684 (rxn07684_c), EC 1.1.1.211, 1.1.1.35
   NAD + 3-Hydroxy-OPC6-CoA <-> NADH + H+ + 3-Oxo-OPC6-CoA  (cytosol)
   Genes: 97478_._22_._peg_._470